One subsystem of AGORA2 Salmonella enterica subsp enterica serovar Typhimurium str STm6, a genome-scale metabolic model of Salmonella enterica subsp enterica serovar Typhimurium str STm6, version 2.01: 424 reactions (part 2 of 2).

211. Glycyl-L-aspartate diffusion extracellular to periplasm
   Glycyl-L-aspartate [extracellular space] <=> Glycyl-L-aspartate [periplasm]

212. Glycyl-L-aspartate transport via ABC system, periplasmatic
   ATP [cytosol] + Glycyl-L-aspartate [periplasm] + H2O [cytosol] => ADP [cytosol] + Glycyl-L-aspartate [cytosol] + H+ [cytosol] + phosphate [cytosol]

213. glycine betaine diffusion extracellular to periplasm
   glycine betaine [extracellular space] <=> glycine betaine [periplasm]

214. Glycine betaine transport via ABC system, periplasmatic
   ATP [cytosol] + glycine betaine [periplasm] + H2O [cytosol] => ADP [cytosol] + glycine betaine [cytosol] + H+ [cytosol] + phosphate [cytosol]

215. Glycerol 3-phosphate diffusion extracellular to periplasm
   Glycerol 3-phosphate [extracellular space] <=> Glycerol 3-phosphate [periplasm]

216. sn-Glycerol 3-phosphate transport via ABC system, periplasmatic, EC 3.6.3.20
   ATP [cytosol] + Glycerol 3-phosphate [periplasm] + H2O [cytosol] => ADP [cytosol] + Glycerol 3-phosphate [cytosol] + H+ [cytosol] + phosphate [cytosol]

217. glycerol-3-phosphate transport in via proton symport irreversible, periplasmatic
   Glycerol 3-phosphate [periplasm] + H+ [periplasm] => Glycerol 3-phosphate [cytosol] + H+ [cytosol]

218. Gly-Cys diffusion extracellular to periplasm
   Gly-Cys [extracellular space] <=> Gly-Cys [periplasm]

219. Gly-Cys ABC transporter, periplasmatic
   ATP [cytosol] + Gly-Cys [periplasm] + H2O [cytosol] => ADP [cytosol] + Gly-Cys [cytosol] + H+ [cytosol] + phosphate [cytosol]

220. Glycerol diffusion extracellular to periplasm
   Glycerol [extracellular space] <=> Glycerol [periplasm]

221. Glycerol Transport via Channel, periplasmatic
   Glycerol [cytosol] <=> Glycerol [periplasm]

222. Glycyl-L-glutamine diffusion extracellular to periplasm
   Glycyl-L-glutamine [extracellular space] <=> Glycyl-L-glutamine [periplasm]

223. Glycyl-L-glutamine transport via ABC system, periplasmatic
   ATP [cytosol] + Glycyl-L-glutamine [periplasm] + H2O [cytosol] => ADP [cytosol] + Glycyl-L-glutamine [cytosol] + H+ [cytosol] + phosphate [cytosol]

224. Glycyl-L-glutamate diffusion extracellular to periplasm
   Glycyl-L-glutamate [extracellular space] <=> Glycyl-L-glutamate [periplasm]

225. Glycyl-L-glutamate transport via ABC system, periplasmatic
   ATP [cytosol] + Glycyl-L-glutamate [periplasm] + H2O [cytosol] => ADP [cytosol] + Glycyl-L-glutamate [cytosol] + H+ [cytosol] + phosphate [cytosol]

226. Glycylleucine diffusion extracellular to periplasm
   Glycylleucine [extracellular space] <=> Glycylleucine [periplasm]

227. Transport of Glycylleucine by the Apical Pept1 Amino Acid Transporters, periplasmatic
   Glycylleucine [periplasm] + H+ [periplasm] => Glycylleucine [cytosol] + H+ [cytosol]

228. Glycyl-L-methionine diffusion extracellular to periplasm
   Glycyl-L-methionine [extracellular space] <=> Glycyl-L-methionine [periplasm]

229. Glycyl-L-methionine transport via ABC system, periplasmatic
   ATP [cytosol] + Glycyl-L-methionine [periplasm] + H2O [cytosol] => ADP [cytosol] + Glycyl-L-methionine [cytosol] + H+ [cytosol] + phosphate [cytosol]

230. Glycylphenylalanine diffusion extracellular to periplasm
   Glycylphenylalanine [extracellular space] <=> Glycylphenylalanine [periplasm]

231. Glycyl-L-phenylalanine transport via ABC system, periplasmatic
   ATP [cytosol] + Glycylphenylalanine [periplasm] + H2O [cytosol] => ADP [cytosol] + Glycylphenylalanine [cytosol] + H+ [cytosol] + phosphate [cytosol]

232. Glycylproline diffusion extracellular to periplasm
   Glycylproline [extracellular space] <=> Glycylproline [periplasm]

233. Glycyl-L-proline transport via ABC system, periplasmatic
   ATP [cytosol] + Glycylproline [periplasm] + H2O [cytosol] => ADP [cytosol] + Glycylproline [cytosol] + H+ [cytosol] + phosphate [cytosol]

234. Glycyl-L-tyrosine diffusion extracellular to periplasm
   Glycyl-L-tyrosine [extracellular space] <=> Glycyl-L-tyrosine [periplasm]

235. Glycyl-L-tyrosine transport via ABC system, periplasmatic
   ATP [cytosol] + Glycyl-L-tyrosine [periplasm] + H2O [cytosol] => ADP [cytosol] + Glycyl-L-tyrosine [cytosol] + H+ [cytosol] + phosphate [cytosol]

236. Glycine diffusion extracellular to periplasm
   Glycine [extracellular space] <=> Glycine [periplasm]

237. Glycine Reversible Transport via Proton Symport, periplasmatic
   Glycine [periplasm] + H+ [periplasm] <=> Glycine [cytosol] + H+ [cytosol]

238. Guanosine diffusion extracellular to periplasm
   Guanosine [extracellular space] <=> Guanosine [periplasm]

239. Guanosine Transport in via Proton Symport Reversible, periplasmatic
   Guanosine [periplasm] + H+ [periplasm] <=> Guanosine [cytosol] + H+ [cytosol]

240. Water diffusion extracellular to periplasm
   H2O [extracellular space] <=> H2O [periplasm]

241. H2O Transport via Diffusion, periplasmatic
   H2O [periplasm] <=> H2O [cytosol]

242. Hydrogen sulfide diffusion extracellular to periplasm
   Hydrogen sulfide [extracellular space] <=> Hydrogen sulfide [periplasm]

243. h2s transport (diffusion), periplasmatic
   Hydrogen sulfide [periplasm] <=> Hydrogen sulfide [cytosol]

244. Hexadecanoate (n-C16:0) diffusion extracellular to periplasm
   Hexadecanoate (n-C16:0) [extracellular space] <=> Hexadecanoate (n-C16:0) [periplasm]

245. Hexadecanoate transport via proton symport, periplasmatic
   H+ [periplasm] + Hexadecanoate (n-C16:0) [periplasm] => H+ [cytosol] + Hexadecanoate (n-C16:0) [cytosol]

246. Mercury (Hg+2) ABC transporter, periplasmatic
   ATP [cytosol] + H2O [cytosol] + Hg2+ [cytosol] => ADP [cytosol] + H+ [cytosol] + Hg2+ [periplasm] + phosphate [cytosol]

247. Hg2+ diffusion extracellular to periplasm
   Hg2+ [extracellular space] <=> Hg2+ [periplasm]

248. L-histidine diffusion extracellular to periplasm
   L-histidine [extracellular space] <=> L-histidine [periplasm]

249. L-histidine transport via ABC system, periplasmatic, EC 3.6.3.21
   ATP [cytosol] + H2O [cytosol] + L-histidine [periplasm] => ADP [cytosol] + H+ [cytosol] + L-histidine [cytosol] + phosphate [cytosol]

250. L-histidine reversible transport via proton symport, periplasmatic
   H+ [periplasm] + L-histidine [periplasm] <=> H+ [cytosol] + L-histidine [cytosol]

251. Hypoxanthine diffusion extracellular to periplasm
   Hypoxanthine [extracellular space] <=> Hypoxanthine [periplasm]

252. Hypoxanthine transport irreversible, periplasmatic
   Hypoxanthine [periplasm] => Hypoxanthine [cytosol]

253. proton diffusion extracellular to periplasm
   H+ [extracellular space] <=> H+ [periplasm]

254. L-Idonate diffusion extracellular to periplasm
   L-Idonate [extracellular space] <=> L-Idonate [periplasm]

255. L-idonate transport via proton symport, reversible, periplasmatic, EC 3.6.3
   H+ [periplasm] + L-Idonate [periplasm] <=> H+ [cytosol] + L-Idonate [cytosol]

256. L-isoleucine diffusion extracellular to periplasm
   L-isoleucine [extracellular space] <=> L-isoleucine [periplasm]

257. L-isoleucine transport via ABC system, periplasmatic
   ATP [cytosol] + H2O [cytosol] + L-isoleucine [periplasm] => ADP [cytosol] + H+ [cytosol] + L-isoleucine [cytosol] + phosphate [cytosol]

258. L-isoleucine reversible transport via proton symport, periplasmatic
   H+ [periplasm] + L-isoleucine [periplasm] <=> H+ [cytosol] + L-isoleucine [cytosol]

259. myo-inositol diffusion extracellular to periplasm
   myo-inositol [extracellular space] <=> myo-inositol [periplasm]

260. Transport of Inositol via Proton Symport, periplasmatic
   H+ [periplasm] + myo-inositol [periplasm] <=> H+ [cytosol] + myo-inositol [cytosol]

261. Inosine diffusion extracellular to periplasm
   Inosine [extracellular space] <=> Inosine [periplasm]

262. Inosine Transport in via Proton Symport, Reversible, periplasmatic
   H+ [periplasm] + Inosine [periplasm] <=> H+ [cytosol] + Inosine [cytosol]

263. Isoniazid diffusion extracellular to periplasm
   Isoniazid [extracellular space] <=> Isoniazid [periplasm]

264. Isoniazid permease, periplasmatic
   Isoniazid [periplasm] <=> Isoniazid [cytosol]

265. potassium diffusion extracellular to periplasm
   potassium [extracellular space] <=> potassium [periplasm]

266. potassium transport via uniport reversible (facilitated diffusion), periplasmatic
   potassium [periplasm] <=> potassium [cytosol]

267. potassium proton antiporter irreversible, periplasmatic
   H+ [periplasm] + potassium [cytosol] => H+ [cytosol] + potassium [periplasm]

268. D-lactate diffusion extracellular to periplasm
   D-lactate [extracellular space] <=> D-lactate [periplasm]

269. D-Lactate Transport via Proton Symport, periplasmatic
   H+ [periplasm] + D-lactate [periplasm] <=> H+ [cytosol] + D-lactate [cytosol]

270. L-lactate diffusion extracellular to periplasm
   L-lactate [extracellular space] <=> L-lactate [periplasm]

271. L-Lactate Reversible Transport via Proton Symport, periplasmatic
   H+ [periplasm] + L-lactate [periplasm] <=> H+ [cytosol] + L-lactate [cytosol]

272. L-leucine diffusion extracellular to periplasm
   L-leucine [extracellular space] <=> L-leucine [periplasm]

273. L-leucine transport via ABC system, periplasmatic
   ATP [cytosol] + H2O [cytosol] + L-leucine [periplasm] => ADP [cytosol] + H+ [cytosol] + L-leucine [cytosol] + phosphate [cytosol]

274. L-leucine reversible transport via proton symport, periplasmatic
   H+ [periplasm] + L-leucine [periplasm] <=> H+ [cytosol] + L-leucine [cytosol]

275. Glycodeoxycholic Acid diffusion extracellular to periplasm
   Glycodeoxycholic Acid [extracellular space] <=> Glycodeoxycholic Acid [periplasm]

276. Maltohexaose diffusion extracellular to periplasm
   Maltohexaose [extracellular space] <=> Maltohexaose [periplasm]

277. maltohexaose transport via ABC system, periplasmatic
   ATP [cytosol] + H2O [cytosol] + Maltohexaose [periplasm] => ADP [cytosol] + H+ [cytosol] + Maltohexaose [cytosol] + phosphate [cytosol]

278. maltotriose diffusion extracellular to periplasm
   maltotriose [extracellular space] <=> maltotriose [periplasm]

279. Maltotriose transport via ABC system, periplasmatic, EC 3.6.3
   ATP [cytosol] + H2O [cytosol] + maltotriose [periplasm] => ADP [cytosol] + H+ [cytosol] + maltotriose [cytosol] + phosphate [cytosol]

280. Maltose diffusion extracellular to periplasm
   Maltose [extracellular space] <=> Maltose [periplasm]

281. maltose transport via ABC system, periplasmatic, EC 3.6.3.19
   ATP [cytosol] + H2O [cytosol] + Maltose [periplasm] => ADP [cytosol] + H+ [cytosol] + Maltose [cytosol] + phosphate [cytosol]

282. maltose transport via PEP:Pyr PTS, periplasmatic
   Maltose [periplasm] + Phosphoenolpyruvate [cytosol] => Maltose 6-phosphate [cytosol] + Pyruvate [cytosol]

283. (S)-malate(2-) diffusion extracellular to periplasm
   L-malate [extracellular space] <=> L-malate [periplasm]

284. na1[c]/malate symporter, periplasmatic
   L-malate [periplasm] + Sodium [periplasm] <=> L-malate [cytosol] + Sodium [cytosol]

285. L-malate reversible transport via proton symport, periplasmatic
   H+ [periplasm] + L-malate [periplasm] <=> H+ [cytosol] + L-malate [cytosol]

286. Malate transport via proton symport (2 H), periplasmatic
   2 H+ [periplasm] + L-malate [periplasm] => 2 H+ [cytosol] + L-malate [cytosol]

287. D-Mannose 6-phosphate diffusion extracellular to periplasm
   D-Mannose 6-phosphate [extracellular space] <=> D-Mannose 6-phosphate [periplasm]

288. Mannose-6-phosphate transport via phosphate antiport, periplasmatic
   D-Mannose 6-phosphate [periplasm] + 2 phosphate [cytosol] => D-Mannose 6-phosphate [cytosol] + 2 phosphate [periplasm]

289. mannotriose (beta-1,4) diffusion extracellular to periplasm
   mannotriose (beta-1,4) [extracellular space] <=> mannotriose (beta-1,4) [periplasm]

290. mannotriose transport via ABC transporter, periplasmatic
   ATP [cytosol] + H2O [cytosol] + mannotriose (beta-1,4) [periplasm] => ADP [cytosol] + H+ [cytosol] + mannotriose (beta-1,4) [cytosol] + phosphate [cytosol]

291. D-Mannose diffusion extracellular to periplasm
   D-Mannose [extracellular space] <=> D-Mannose [periplasm]

292. mannose transport via ABC transporter, periplasmatic
   ATP [cytosol] + H2O [cytosol] + D-Mannose [periplasm] => ADP [cytosol] + H+ [cytosol] + D-Mannose [cytosol] + phosphate [cytosol]

293. D-mannose transport via PEP:Pyr PTS, periplasmatic
   D-Mannose [periplasm] + Phosphoenolpyruvate [cytosol] => D-Mannose 6-phosphate [cytosol] + Pyruvate [cytosol]

294. Melibiose diffusion extracellular to periplasm
   Melibiose [extracellular space] <=> Melibiose [periplasm]

295. melibiose transport via ABC system (import), periplasmatic
   ATP [cytosol] + H2O [cytosol] + Melibiose [periplasm] => ADP [cytosol] + H+ [cytosol] + Melibiose [cytosol] + phosphate [cytosol]

296. Melibiose transport in via symport, reversible, periplasmatic
   H+ [periplasm] + Melibiose [periplasm] <=> H+ [cytosol] + Melibiose [cytosol]

297. L-methionyl-L-alanine diffusion extracellular to periplasm
   L-methionyl-L-alanine [extracellular space] <=> L-methionyl-L-alanine [periplasm]

298. L-methionyl-L-alanine transport via ABC system, periplasmatic
   ATP [cytosol] + H2O [cytosol] + L-methionyl-L-alanine [periplasm] => ADP [cytosol] + H+ [cytosol] + L-methionyl-L-alanine [cytosol] + phosphate [cytosol]

299. L-methionine-R-sulfoxide diffusion extracellular to periplasm
   L-methionine-R-sulfoxide [extracellular space] <=> L-methionine-R-sulfoxide [periplasm]

300. L-methionine R-oxide transport via ABC system, periplasmatic
   ATP [cytosol] + H2O [cytosol] + L-methionine-R-sulfoxide [periplasm] => ADP [cytosol] + H+ [cytosol] + L-methionine-R-sulfoxide [cytosol] + phosphate [cytosol]

301. L-Methionine Sulfoxide diffusion extracellular to periplasm
   L-Methionine Sulfoxide [extracellular space] <=> L-Methionine Sulfoxide [periplasm]

302. L-methionine S-oxide transport via ABC system, periplasmatic
   ATP [cytosol] + H2O [cytosol] + L-Methionine Sulfoxide [periplasm] => ADP [cytosol] + H+ [cytosol] + L-Methionine Sulfoxide [cytosol] + phosphate [cytosol]

303. D-Methionine diffusion extracellular to periplasm
   D-Methionine [extracellular space] <=> D-Methionine [periplasm]

304. D-methionine transport via ABC system, periplasmatic
   ATP [cytosol] + H2O [cytosol] + D-Methionine [periplasm] => ADP [cytosol] + H+ [cytosol] + D-Methionine [cytosol] + phosphate [cytosol]

305. L-methionine diffusion extracellular to periplasm
   L-methionine [extracellular space] <=> L-methionine [periplasm]

306. L-methionine transport via ABC system, periplasmatic
   ATP [cytosol] + H2O [cytosol] + L-methionine [periplasm] => ADP [cytosol] + H+ [cytosol] + L-methionine [cytosol] + phosphate [cytosol]

307. magnesium diffusion extracellular to periplasm
   magnesium [extracellular space] <=> magnesium [periplasm]

308. magnesium transport via ABC system, periplasmatic
   ATP [cytosol] + H2O [cytosol] + magnesium [periplasm] => ADP [cytosol] + H+ [cytosol] + magnesium [cytosol] + phosphate [cytosol]

309. magnesium transport in/out via permease (no H+), periplasmatic
   magnesium [cytosol] <=> magnesium [periplasm]

310. Mn2+ diffusion extracellular to periplasm
   Mn2+ [extracellular space] <=> Mn2+ [periplasm]

311. manganese transport via ABC system, periplasmatic
   ATP [cytosol] + H2O [cytosol] + Mn2+ [periplasm] => ADP [cytosol] + H+ [cytosol] + Mn2+ [cytosol] + phosphate [cytosol]

312. manganese transport in via proton symport, periplasmatic
   H+ [periplasm] + Mn2+ [periplasm] => H+ [cytosol] + Mn2+ [cytosol]

313. D-Mannitol diffusion extracellular to periplasm
   D-Mannitol [extracellular space] <=> D-Mannitol [periplasm]

314. mannitol transport via PEP:Pyr PTS, periplasmatic
   D-Mannitol [periplasm] + Phosphoenolpyruvate [cytosol] => D-Mannitol 1-phosphate [cytosol] + Pyruvate [cytosol]

315. Sodium diffusion extracellular to periplasm
   Sodium [extracellular space] <=> Sodium [periplasm]

316. Nicotinate diffusion extracellular to periplasm
   Nicotinate [extracellular space] <=> Nicotinate [periplasm]

317. sodium transport out via proton antiport, periplasmatic
   H+ [periplasm] + Sodium [cytosol] => H+ [cytosol] + Sodium [periplasm]

318. Nicotinamide diffusion extracellular to periplasm
   Nicotinamide [extracellular space] <=> Nicotinamide [periplasm]

319. Nitrosochloramphenicol diffusion extracellular to periplasm
   Nitrosochloramphenicol [extracellular space] <=> Nitrosochloramphenicol [periplasm]

320. Transport of Ammonium ion, periplasmatic
   Ammonium [periplasm] <=> Ammonium [cytosol]

321. Ammonium diffusion extracellular to periplasm
   Ammonium [extracellular space] <=> Ammonium [periplasm]

322. nickel diffusion extracellular to periplasm
   nickel [extracellular space] <=> nickel [periplasm]

323. nickel transport via ABC system, periplasmatic
   ATP [cytosol] + H2O [cytosol] + nickel [periplasm] => ADP [cytosol] + H+ [cytosol] + nickel [cytosol] + phosphate [cytosol]

324. NMN diffusion extracellular to periplasm
   NMN [extracellular space] <=> NMN [periplasm]

325. NMN permease, periplasmatic
   NMN [periplasm] => NMN [cytosol]

326. Nitrite diffusion extracellular to periplasm
   Nitrite [extracellular space] <=> Nitrite [periplasm]

327. nitrite transport in via proton symport, irreversible, periplasmatic
   H+ [periplasm] + Nitrite [periplasm] => H+ [cytosol] + Nitrite [cytosol]

328. Nitrate diffusion extracellular to periplasm
   Nitrate [extracellular space] <=> Nitrate [periplasm]

329. nitrate transport in via proton symport, periplasmatic
   H+ [periplasm] + Nitrate [periplasm] => H+ [cytosol] + Nitrate [cytosol]

330. Nitrazepam, Benzalin, Neozepam diffusion extracellular to periplasm
   Nitrazepam, Benzalin, Neozepam [extracellular space] <=> Nitrazepam, Benzalin, Neozepam [periplasm]

331. O2 transport in via diffusion, periplasmatic
   O2 [periplasm] => O2 [cytosol]

332. O2 diffusion extracellular to periplasm
   O2 [extracellular space] <=> O2 [periplasm]

333. Oxaloacetate diffusion extracellular to periplasm, EC 5.3.2.2
   Oxaloacetate [extracellular space] <=> Oxaloacetate [periplasm]

334. Oxaloacetate transport in via proton symport reversible, periplasmatic
   H+ [periplasm] + Oxaloacetate [periplasm] <=> H+ [cytosol] + Oxaloacetate [cytosol]

335. octadecanoate (n-C18:0) diffusion extracellular to periplasm
   octadecanoate (n-C18:0) [extracellular space] <=> octadecanoate (n-C18:0) [periplasm]

336. Octadecanoate transport via proton symport, periplasmatic
   H+ [periplasm] + octadecanoate (n-C18:0) [periplasm] => H+ [cytosol] + octadecanoate (n-C18:0) [cytosol]

337. Oxalate secretion by diffusion, periplasmatic
   oxalate(2-) [cytosol] => oxalate(2-) [periplasm]

338. oxalate(2-) diffusion extracellular to periplasm
   oxalate(2-) [extracellular space] <=> oxalate(2-) [periplasm]

339. Lead diffusion extracellular to periplasm
   Lead [extracellular space] <=> Lead [periplasm]

340. Lead (Pb+2) ABC transporter, periplasmatic
   ATP [cytosol] + H2O [cytosol] + Lead [cytosol] => ADP [cytosol] + H+ [cytosol] + Lead [periplasm] + phosphate [cytosol]

341. Protoheme diffusion extracellular to periplasm
   Protoheme [extracellular space] <=> Protoheme [periplasm]

342. Heme transport via ABC system, periplasmatic
   ATP [cytosol] + H2O [cytosol] + Protoheme [periplasm] => ADP [cytosol] + H+ [cytosol] + Protoheme [cytosol] + phosphate [cytosol]

343. L-phenylalanine diffusion extracellular to periplasm
   L-phenylalanine [extracellular space] <=> L-phenylalanine [periplasm]

344. L-phenylalanine reversible transport via proton symport, periplasmatic
   H+ [periplasm] + L-phenylalanine [periplasm] <=> H+ [cytosol] + L-phenylalanine [cytosol]

345. phosphate transport via ABC system, periplasmatic
   ATP [cytosol] + H2O [cytosol] + phosphate [periplasm] => ADP [cytosol] + H+ [cytosol] + 2 phosphate [cytosol]

346. PIt6b irreversible, periplasmatic
   H+ [periplasm] + phosphate [periplasm] => H+ [cytosol] + phosphate [cytosol]

347. PIt7ir, periplasmatic
   3 Sodium [periplasm] + phosphate [periplasm] => 3 Sodium [cytosol] + phosphate [cytosol]

348. hydrogenphosphate diffusion extracellular to periplasm
   phosphate [extracellular space] <=> phosphate [periplasm]

349. (R)-Pantothenate diffusion extracellular to periplasm
   (R)-Pantothenate [extracellular space] <=> (R)-Pantothenate [periplasm]

350. Pantothenate sodium symporter, periplasmatic
   Sodium [periplasm] + (R)-Pantothenate [periplasm] => Sodium [cytosol] + (R)-Pantothenate [cytosol]

351. Propionate transport via proton symport reversible, periplasmatic
   H+ [cytosol] + Propionate [cytosol] <=> H+ [periplasm] + Propionate [periplasm]

352. propionate diffusion extracellular to periplasm
   Propionate [extracellular space] <=> Propionate [periplasm]

353. Diphosphate exporter, periplasmatic
   Diphosphate [cytosol] => Diphosphate [periplasm]

354. Diphosphate diffusion extracellular to periplasm
   Diphosphate [extracellular space] <=> Diphosphate [periplasm]

355. Phenylpropanoate diffusion extracellular to periplasm
   Phenylpropanoate [extracellular space] <=> Phenylpropanoate [periplasm]

356. 3-phenylpropionate transport via proton symport, reversible, periplasmatic
   H+ [periplasm] + Phenylpropanoate [periplasm] <=> H+ [cytosol] + Phenylpropanoate [cytosol]

357. L-proline diffusion extracellular to periplasm
   L-proline [extracellular space] <=> L-proline [periplasm]

358. Transport of Proline via Pat4, periplasmatic
   L-proline [periplasm] <=> L-proline [cytosol]

359. L-proline transport via ABC system, periplasmatic
   ATP [cytosol] + H2O [cytosol] + L-proline [periplasm] => ADP [cytosol] + H+ [cytosol] + phosphate [cytosol] + L-proline [cytosol]

360. L proline transport in via proton symport, periplasmatic
   H+ [periplasm] + L-proline [periplasm] => H+ [cytosol] + L-proline [cytosol]

361. Na+/Proline-L Symporter, periplasmatic
   Sodium [periplasm] + L-proline [periplasm] => Sodium [cytosol] + L-proline [cytosol]

362. Putrescine diffusion extracellular to periplasm
   Putrescine [extracellular space] <=> Putrescine [periplasm]

363. Putrescine-ABC transport, periplasmatic, EC 3.6.3.31
   ATP [cytosol] + H2O [cytosol] + Putrescine [periplasm] => ADP [cytosol] + H+ [cytosol] + phosphate [cytosol] + Putrescine [cytosol]

364. putrescine transport in via proton symport, periplasmatic
   H+ [periplasm] + Putrescine [periplasm] => H+ [cytosol] + Putrescine [cytosol]

365. pyruvate diffusion extracellular to periplasm
   Pyruvate [extracellular space] <=> Pyruvate [periplasm]

366. D-ribose diffusion extracellular to periplasm
   D-ribose [extracellular space] <=> D-ribose [periplasm]

367. D-ribose transport via ABC system, periplasmatic, EC 3.6.3.17
   ATP [cytosol] + H2O [cytosol] + D-ribose [periplasm] => ADP [cytosol] + H+ [cytosol] + phosphate [cytosol] + D-ribose [cytosol]

368. D-ribose transport out via ABC system, periplasmatic
   ATP [cytosol] + H2O [cytosol] + D-ribose [cytosol] => ADP [cytosol] + H+ [cytosol] + phosphate [cytosol] + D-ribose [periplasm]

369. L-Rhamnose diffusion extracellular to periplasm
   L-Rhamnose [extracellular space] <=> L-Rhamnose [periplasm]

370. L-rhamnose transport via proton symport, periplasmatic
   H+ [periplasm] + L-Rhamnose [periplasm] <=> H+ [cytosol] + L-Rhamnose [cytosol]

371. Salicin diffusion extracellular to periplasm
   Salicin [extracellular space] <=> Salicin [periplasm]

372. salicin transport via PEP:Pyr PTS, periplasmatic
   Phosphoenolpyruvate [cytosol] + Salicin [periplasm] => Pyruvate [cytosol] + Salicin 6-phosphate [cytosol]

373. D-glucitol diffusion extracellular to periplasm
   D-glucitol [extracellular space] <=> D-glucitol [periplasm]

374. D sorbitol transport via PEPPyr PTS, periplasmatic
   Phosphoenolpyruvate [cytosol] + D-glucitol [periplasm] => Pyruvate [cytosol] + D-Sorbitol 6-phosphate [cytosol]

375. D sorbitol transport in via proton symport, periplasmatic
   H+ [periplasm] + D-glucitol [periplasm] <=> H+ [cytosol] + D-glucitol [cytosol]

376. D-serine diffusion extracellular to periplasm
   D-serine [extracellular space] <=> D-serine [periplasm]

377. d_Serine transport via proton symport, periplasmatic
   H+ [periplasm] + D-serine [periplasm] <=> H+ [cytosol] + D-serine [cytosol]

378. L-serine diffusion extracellular to periplasm
   L-serine [extracellular space] <=> L-serine [periplasm]

379. L-serine reversible transport via proton symport, periplasmatic
   H+ [periplasm] + L-serine [periplasm] <=> H+ [cytosol] + L-serine [cytosol]

380. Siroheme diffusion extracellular to periplasm
   Siroheme [extracellular space] <=> Siroheme [periplasm]

381. Siroheme transport via ABC system, periplasmatic
   ATP [cytosol] + H2O [cytosol] + Siroheme [periplasm] => ADP [cytosol] + H+ [cytosol] + phosphate [cytosol] + Siroheme [cytosol]

382. sulfate diffusion extracellular to periplasm
   sulfate [extracellular space] <=> sulfate [periplasm]

383. sulfate transport via ABC system, periplasmatic, EC 3.6.3.25
   ATP [cytosol] + H2O [cytosol] + sulfate [periplasm] => ADP [cytosol] + H+ [cytosol] + phosphate [cytosol] + sulfate [cytosol]

384. Spermidine diffusion extracellular to periplasm
   Spermidine [extracellular space] <=> Spermidine [periplasm]

385. spermidine transport via ABC system, periplasmatic, EC 3.6.3.31
   ATP [cytosol] + H2O [cytosol] + Spermidine [periplasm] => ADP [cytosol] + H+ [cytosol] + phosphate [cytosol] + Spermidine [cytosol]

386. Sucrose diffusion extracellular to periplasm
   Sucrose [extracellular space] <=> Sucrose [periplasm]

387. sucrose transport via PEP:Pyr PTS, periplasmatic
   Phosphoenolpyruvate [cytosol] + Sucrose [periplasm] => Pyruvate [cytosol] + Sucrose 6-phosphate [cytosol]

388. Taurine diffusion extracellular to periplasm
   Taurine [extracellular space] <=> Taurine [periplasm]

389. Taurocholate diffusion extracellular to periplasm
   taurocholate [extracellular space] <=> taurocholate [periplasm]

390. taurochenodeoxycholate diffusion extracellular to periplasm
   taurochenodeoxycholate [extracellular space] <=> taurochenodeoxycholate [periplasm]

391. Taurodeoxycholic acid diffusion extracellular to periplasm
   Taurodeoxycholic acid [extracellular space] <=> Taurodeoxycholic acid [periplasm]

392. Thiamin diffusion extracellular to periplasm
   Thiamin [extracellular space] <=> Thiamin [periplasm]

393. thiamine transport via ABC system, periplasmatic
   ATP [cytosol] + H2O [cytosol] + Thiamin [periplasm] => ADP [cytosol] + H+ [cytosol] + phosphate [cytosol] + Thiamin [cytosol]

394. L-threonine diffusion extracellular to periplasm
   L-threonine [extracellular space] <=> L-threonine [periplasm]

395. L-threonine reversible transport via proton symport, periplasmatic
   H+ [periplasm] + L-threonine [periplasm] <=> H+ [cytosol] + L-threonine [cytosol]

396. Thymidine diffusion extracellular to periplasm
   Thymidine [extracellular space] <=> Thymidine [periplasm]

397. Thymidine Transport in via Proton Symport Reversible, periplasmatic
   H+ [periplasm] + Thymidine [periplasm] <=> H+ [cytosol] + Thymidine [cytosol]

398. Trimethylamine N-oxide diffusion extracellular to periplasm
   Trimethylamine N-oxide [extracellular space] <=> Trimethylamine N-oxide [periplasm]

399. trimethylamine diffusion extracellular to periplasm
   trimethylamine [extracellular space] <=> trimethylamine [periplasm]

400. Trehalose diffusion extracellular to periplasm
   Trehalose [extracellular space] <=> Trehalose [periplasm]

401. trehalose transport via PEP:Pyr PTS, periplasmatic, EC 2.7.1.69
   Phosphoenolpyruvate [cytosol] + Trehalose [periplasm] => Pyruvate [cytosol] + alpha,alpha-Trehalose 6-phosphate [cytosol]

402. L-tryptophan diffusion extracellular to periplasm
   L-tryptophan [extracellular space] <=> L-tryptophan [periplasm]

403. L-tryptophan reversible transport via proton symport, periplasmatic
   H+ [periplasm] + L-tryptophan [periplasm] <=> H+ [cytosol] + L-tryptophan [cytosol]

404. thiosulfate(2-) diffusion extracellular to periplasm
   thiosulfate(2-) [extracellular space] <=> thiosulfate(2-) [periplasm]

405. thiosulfate transport via ABC system, periplasmatic, EC 3.6.3.25
   ATP [cytosol] + H2O [cytosol] + thiosulfate(2-) [periplasm] => ADP [cytosol] + H+ [cytosol] + phosphate [cytosol] + thiosulfate(2-) [cytosol]

406. tetradecanoate (n-C14:0) diffusion extracellular to periplasm
   tetradecanoate (n-C14:0) [extracellular space] <=> tetradecanoate (n-C14:0) [periplasm]

407. Tetradecanoate transport via proton symport, periplasmatic
   H+ [periplasm] + tetradecanoate (n-C14:0) [periplasm] => H+ [cytosol] + tetradecanoate (n-C14:0) [cytosol]

408. L-tyrosine diffusion extracellular to periplasm
   L-tyrosine [extracellular space] <=> L-tyrosine [periplasm]

409. uracil diffusion extracellular to periplasm
   uracil [extracellular space] <=> uracil [periplasm]

410. uracil transport in via proton symport, periplasmatic
   H+ [periplasm] + uracil [periplasm] => H+ [cytosol] + uracil [cytosol]

411. Uridine diffusion extracellular to periplasm
   Uridine [extracellular space] <=> Uridine [periplasm]

412. Uridine Transport in via Proton Symport Reversible, periplasmatic
   H+ [periplasm] + Uridine [periplasm] <=> H+ [cytosol] + Uridine [cytosol]

413. L-valine diffusion extracellular to periplasm
   L-valine [extracellular space] <=> L-valine [periplasm]

414. L-valine transport via ABC system, periplasmatic
   ATP [cytosol] + H2O [cytosol] + L-valine [periplasm] => ADP [cytosol] + H+ [cytosol] + phosphate [cytosol] + L-valine [cytosol]

415. L-valine reversible transport via proton symport, periplasmatic
   H+ [periplasm] + L-valine [periplasm] <=> H+ [cytosol] + L-valine [cytosol]

416. Xanthine diffusion extracellular to periplasm
   Xanthine [extracellular space] <=> Xanthine [periplasm]

417. xanthine transport in via proton symport, periplasmatic
   H+ [periplasm] + Xanthine [periplasm] => H+ [cytosol] + Xanthine [cytosol]

418. xanthosine diffusion extracellular to periplasm
   xanthosine [extracellular space] <=> xanthosine [periplasm]

419. Xanthosine transport via proton symport (periplasm), periplasmatic
   H+ [periplasm] + xanthosine [periplasm] <=> H+ [cytosol] + xanthosine [cytosol]

420. aldehydo-D-xylose diffusion extracellular to periplasm
   aldehydo-D-xylose [extracellular space] <=> aldehydo-D-xylose [periplasm]

421. D-xylose transport via ABC system, periplasmatic
   ATP [cytosol] + H2O [cytosol] + aldehydo-D-xylose [periplasm] => ADP [cytosol] + H+ [cytosol] + phosphate [cytosol] + aldehydo-D-xylose [cytosol]

422. D-Xylose Reversible Transport, periplasmatic
   aldehydo-D-xylose [periplasm] <=> aldehydo-D-xylose [cytosol]

423. Zinc diffusion extracellular to periplasm
   Zinc [extracellular space] <=> Zinc [periplasm]

424. zinc transport via ABC system, periplasmatic, EC 3.6.3.5
   ATP [cytosol] + H2O [cytosol] + Zinc [periplasm] => ADP [cytosol] + H+ [cytosol] + phosphate [cytosol] + Zinc [cytosol]

Subsystem: Transport, periplasmatic